Transport in Homo sapiens (part 7 of 102)
Subsystem of EC_HMR_wBiomass (SysBioChalmers/EnzymeConstrained_humanModels), a genome-scale metabolic model of Homo sapiens. It holds 22879 reactions.
The model file names no subsystems; reactions are grouped by the subsystem or pathway that their identifiers have in BiGG, VMH, KEGG or MetaCyc, so a group may be only a fragment of its pathway.

1470. (No4) (HMR_4016No4)
   pmet_HMR_4016 [cytosol] + 5.62303e-06 prot_Q9Y5B8 [peroxisome] → ATP [cytosol] + GDP [cytosol]

1471. (No5) (HMR_4016No5)
   pmet_HMR_4016 [cytosol] + 5.62303e-06 prot_O75414 [peroxisome] → ATP [cytosol] + GDP [cytosol]

1472. (No6) (HMR_4016No6)
   pmet_HMR_4016 [cytosol] + 5.62303e-06 prot_P15531 [peroxisome] → ATP [cytosol] + GDP [cytosol]

1473. (No7) (HMR_4016No7)
   pmet_HMR_4016 [cytosol] + 0.00146199 prot_P22392 [peroxisome] → ATP [cytosol] + GDP [cytosol]

1474. (No1) (HMR_4018No1)
   5.62303e-06 prot_Q13232 [peroxisome] + pmet_HMR_4018 [mitochondria] → ATP [mitochondria] + GDP [mitochondria]

1475. (No2) (HMR_4018No2)
   5.62303e-06 prot_O00746 [peroxisome] + pmet_HMR_4018 [mitochondria] → ATP [mitochondria] + GDP [mitochondria]

1476. (No3) (HMR_4018No3)
   5.62303e-06 prot_P56597 [peroxisome] + pmet_HMR_4018 [mitochondria] → ATP [mitochondria] + GDP [mitochondria]

1477. (No4) (HMR_4018No4)
   5.62303e-06 prot_Q9Y5B8 [peroxisome] + pmet_HMR_4018 [mitochondria] → ATP [mitochondria] + GDP [mitochondria]

1478. (No5) (HMR_4018No5)
   5.62303e-06 prot_O75414 [peroxisome] + pmet_HMR_4018 [mitochondria] → ATP [mitochondria] + GDP [mitochondria]

1479. (No6) (HMR_4018No6)
   5.62303e-06 prot_P15531 [peroxisome] + pmet_HMR_4018 [mitochondria] → ATP [mitochondria] + GDP [mitochondria]

1480. (No7) (HMR_4018No7)
   0.00146199 prot_P22392 [peroxisome] + pmet_HMR_4018 [mitochondria] → ATP [mitochondria] + GDP [mitochondria]

1481. (No1) (HMR_4044No1)
   2.51915e-07 prot_Q13232 [peroxisome] + pmet_HMR_4044 [cytosol] → ATP [cytosol] + dADP [cytosol]

1482. (No2) (HMR_4044No2)
   2.51915e-07 prot_O00746 [peroxisome] + pmet_HMR_4044 [cytosol] → ATP [cytosol] + dADP [cytosol]

1483. (No3) (HMR_4044No3)
   2.51915e-07 prot_P56597 [peroxisome] + pmet_HMR_4044 [cytosol] → ATP [cytosol] + dADP [cytosol]

1484. (No4) (HMR_4044No4)
   2.51915e-07 prot_Q9Y5B8 [peroxisome] + pmet_HMR_4044 [cytosol] → ATP [cytosol] + dADP [cytosol]

1485. (No5) (HMR_4044No5)
   2.51915e-07 prot_O75414 [peroxisome] + pmet_HMR_4044 [cytosol] → ATP [cytosol] + dADP [cytosol]

1486. (No6) (HMR_4044No6)
   2.51915e-07 prot_P15531 [peroxisome] + pmet_HMR_4044 [cytosol] → ATP [cytosol] + dADP [cytosol]

1487. (No7) (HMR_4044No7)
   0.00146199 prot_P22392 [peroxisome] + pmet_HMR_4044 [cytosol] → ATP [cytosol] + dADP [cytosol]

1488. (No1) (HMR_4291No1)
   2.51915e-07 prot_Q13232 [peroxisome] + pmet_HMR_4291 [cytosol] → ATP [cytosol] + IDP [cytosol]

1489. (No2) (HMR_4291No2)
   2.51915e-07 prot_O00746 [peroxisome] + pmet_HMR_4291 [cytosol] → ATP [cytosol] + IDP [cytosol]

1490. (No3) (HMR_4291No3)
   2.51915e-07 prot_P56597 [peroxisome] + pmet_HMR_4291 [cytosol] → ATP [cytosol] + IDP [cytosol]

1491. (No4) (HMR_4291No4)
   2.51915e-07 prot_Q9Y5B8 [peroxisome] + pmet_HMR_4291 [cytosol] → ATP [cytosol] + IDP [cytosol]

1492. (No5) (HMR_4291No5)
   2.51915e-07 prot_O75414 [peroxisome] + pmet_HMR_4291 [cytosol] → ATP [cytosol] + IDP [cytosol]

1493. (No6) (HMR_4291No6)
   2.51915e-07 prot_P15531 [peroxisome] + pmet_HMR_4291 [cytosol] → ATP [cytosol] + IDP [cytosol]

1494. (No7) (HMR_4291No7)
   0.00146199 prot_P22392 [peroxisome] + pmet_HMR_4291 [cytosol] → ATP [cytosol] + IDP [cytosol]

1495. (No1) (HMR_4420No1)
   2.51915e-07 prot_Q13232 [peroxisome] + pmet_HMR_4420 [mitochondria] → ATP [mitochondria] + dADP [mitochondria]

1496. (No1) (HMR_6612No1)
   dADP [mitochondria] + dTDP [mitochondria] + 5.78704e-05 prot_P23919 [peroxisome] → dATP [mitochondria] + dTMP [mitochondria]

1497. (reversible) (No1) (HMR_6612_REVNo1)
   dATP [mitochondria] + dTMP [mitochondria] + 9.25926e-05 prot_P23919 [peroxisome] → dADP [mitochondria] + dTDP [mitochondria]

1498. (reversible) (No1) (HMR_7886_REVNo1)
   ATP [mitochondria] + dTDP [mitochondria] + 2.08855e-05 prot_O00746 [peroxisome] → ADP [mitochondria] + dTTP [mitochondria]

1499. (No1) (HMR_7886No1)
   ADP [mitochondria] + dTTP [mitochondria] + 2.51915e-07 prot_O00746 [peroxisome] → ATP [mitochondria] + dTDP [mitochondria]

1500. (No2) (HMR_4420No2)
   2.51915e-07 prot_O00746 [peroxisome] + pmet_HMR_4420 [mitochondria] → ATP [mitochondria] + dADP [mitochondria]

1501. (No3) (HMR_4420No3)
   2.51915e-07 prot_P56597 [peroxisome] + pmet_HMR_4420 [mitochondria] → ATP [mitochondria] + dADP [mitochondria]

1502. (No4) (HMR_4420No4)
   2.51915e-07 prot_Q9Y5B8 [peroxisome] + pmet_HMR_4420 [mitochondria] → ATP [mitochondria] + dADP [mitochondria]

1503. (No5) (HMR_4420No5)
   2.51915e-07 prot_O75414 [peroxisome] + pmet_HMR_4420 [mitochondria] → ATP [mitochondria] + dADP [mitochondria]

1504. (No6) (HMR_4420No6)
   2.51915e-07 prot_P15531 [peroxisome] + pmet_HMR_4420 [mitochondria] → ATP [mitochondria] + dADP [mitochondria]

1505. (No7) (HMR_4420No7)
   0.00146199 prot_P22392 [peroxisome] + pmet_HMR_4420 [mitochondria] → ATP [mitochondria] + dADP [mitochondria]

1506. (No1) (HMR_4570No1)
   2.51915e-07 prot_Q13232 [peroxisome] + pmet_HMR_4570 [cytosol] → ATP [cytosol] + dGDP [cytosol]

1507. (No2) (HMR_4570No2)
   2.51915e-07 prot_O00746 [peroxisome] + pmet_HMR_4570 [cytosol] → ATP [cytosol] + dGDP [cytosol]

1508. (No3) (HMR_4570No3)
   2.51915e-07 prot_P56597 [peroxisome] + pmet_HMR_4570 [cytosol] → ATP [cytosol] + dGDP [cytosol]

1509. (No4) (HMR_4570No4)
   2.51915e-07 prot_Q9Y5B8 [peroxisome] + pmet_HMR_4570 [cytosol] → ATP [cytosol] + dGDP [cytosol]

1510. (No5) (HMR_4570No5)
   2.51915e-07 prot_O75414 [peroxisome] + pmet_HMR_4570 [cytosol] → ATP [cytosol] + dGDP [cytosol]

1511. (No6) (HMR_4570No6)
   2.51915e-07 prot_P15531 [peroxisome] + pmet_HMR_4570 [cytosol] → ATP [cytosol] + dGDP [cytosol]

1512. (No7) (HMR_4570No7)
   0.00146199 prot_P22392 [peroxisome] + pmet_HMR_4570 [cytosol] → ATP [cytosol] + dGDP [cytosol]

1513. (No1) (HMR_4572No1)
   2.51915e-07 prot_Q13232 [peroxisome] + pmet_HMR_4572 [mitochondria] → ATP [mitochondria] + dGDP [mitochondria]

1514. (No2) (HMR_4572No2)
   2.51915e-07 prot_O00746 [peroxisome] + pmet_HMR_4572 [mitochondria] → ATP [mitochondria] + dGDP [mitochondria]

1515. (No3) (HMR_4572No3)
   2.51915e-07 prot_P56597 [peroxisome] + pmet_HMR_4572 [mitochondria] → ATP [mitochondria] + dGDP [mitochondria]

1516. (No4) (HMR_4572No4)
   2.51915e-07 prot_Q9Y5B8 [peroxisome] + pmet_HMR_4572 [mitochondria] → ATP [mitochondria] + dGDP [mitochondria]

1517. (No5) (HMR_4572No5)
   2.51915e-07 prot_O75414 [peroxisome] + pmet_HMR_4572 [mitochondria] → ATP [mitochondria] + dGDP [mitochondria]

1518. (No6) (HMR_4572No6)
   2.51915e-07 prot_P15531 [peroxisome] + pmet_HMR_4572 [mitochondria] → ATP [mitochondria] + dGDP [mitochondria]

1519. (No7) (HMR_4572No7)
   0.00146199 prot_P22392 [peroxisome] + pmet_HMR_4572 [mitochondria] → ATP [mitochondria] + dGDP [mitochondria]

1520. (No1) (HMR_4006No1)
   2.51915e-07 prot_Q13232 [peroxisome] + pmet_HMR_4006 [cytosol] → ATP [cytosol] + UDP [cytosol]

1521. (No2) (HMR_4006No2)
   2.51915e-07 prot_O00746 [peroxisome] + pmet_HMR_4006 [cytosol] → ATP [cytosol] + UDP [cytosol]

1522. (No3) (HMR_4006No3)
   2.51915e-07 prot_P56597 [peroxisome] + pmet_HMR_4006 [cytosol] → ATP [cytosol] + UDP [cytosol]

1523. (No4) (HMR_4006No4)
   2.51915e-07 prot_Q9Y5B8 [peroxisome] + pmet_HMR_4006 [cytosol] → ATP [cytosol] + UDP [cytosol]

1524. (No5) (HMR_4006No5)
   2.51915e-07 prot_O75414 [peroxisome] + pmet_HMR_4006 [cytosol] → ATP [cytosol] + UDP [cytosol]

1525. (No6) (HMR_4006No6)
   2.51915e-07 prot_P15531 [peroxisome] + pmet_HMR_4006 [cytosol] → ATP [cytosol] + UDP [cytosol]

1526. (No7) (HMR_4006No7)
   0.00146199 prot_P22392 [peroxisome] + pmet_HMR_4006 [cytosol] → ATP [cytosol] + UDP [cytosol]

1527. (No1) (HMR_4028No1)
   1.213e-06 prot_Q13232 [peroxisome] + pmet_HMR_4028 [cytosol] → ATP [cytosol] + CDP [cytosol]

1528. (No2) (HMR_4028No2)
   1.213e-06 prot_O00746 [peroxisome] + pmet_HMR_4028 [cytosol] → ATP [cytosol] + CDP [cytosol]

1529. (No3) (HMR_4028No3)
   1.213e-06 prot_P56597 [peroxisome] + pmet_HMR_4028 [cytosol] → ATP [cytosol] + CDP [cytosol]

1530. (No4) (HMR_4028No4)
   1.213e-06 prot_Q9Y5B8 [peroxisome] + pmet_HMR_4028 [cytosol] → ATP [cytosol] + CDP [cytosol]

1531. (No5) (HMR_4028No5)
   1.213e-06 prot_O75414 [peroxisome] + pmet_HMR_4028 [cytosol] → ATP [cytosol] + CDP [cytosol]

1532. (No6) (HMR_4028No6)
   1.213e-06 prot_P15531 [peroxisome] + pmet_HMR_4028 [cytosol] → ATP [cytosol] + CDP [cytosol]

1533. (No7) (HMR_4028No7)
   0.00146199 prot_P22392 [peroxisome] + pmet_HMR_4028 [cytosol] → ATP [cytosol] + CDP [cytosol]

1534. (No1) (HMR_4030No1)
   1.213e-06 prot_Q13232 [peroxisome] + pmet_HMR_4030 [mitochondria] → ATP [mitochondria] + CDP [mitochondria]

1535. (No1) (HMR_4026No1)
   ADP [mitochondria] + CDP [mitochondria] + 2.51915e-07 prot_Q5EBM0 [peroxisome] → ATP [mitochondria] + CMP [mitochondria]

1536. (No2) (HMR_4030No2)
   1.213e-06 prot_O00746 [peroxisome] + pmet_HMR_4030 [mitochondria] → ATP [mitochondria] + CDP [mitochondria]

1537. (No3) (HMR_4030No3)
   1.213e-06 prot_P56597 [peroxisome] + pmet_HMR_4030 [mitochondria] → ATP [mitochondria] + CDP [mitochondria]

1538. (No4) (HMR_4030No4)
   1.213e-06 prot_Q9Y5B8 [peroxisome] + pmet_HMR_4030 [mitochondria] → ATP [mitochondria] + CDP [mitochondria]

1539. (No5) (HMR_4030No5)
   1.213e-06 prot_O75414 [peroxisome] + pmet_HMR_4030 [mitochondria] → ATP [mitochondria] + CDP [mitochondria]

1540. (No6) (HMR_4030No6)
   1.213e-06 prot_P15531 [peroxisome] + pmet_HMR_4030 [mitochondria] → ATP [mitochondria] + CDP [mitochondria]

1541. (No7) (HMR_4030No7)
   0.00146199 prot_P22392 [peroxisome] + pmet_HMR_4030 [mitochondria] → ATP [mitochondria] + CDP [mitochondria]

1542. (No1) (HMR_4670No1)
   2.51915e-07 prot_Q13232 [peroxisome] + pmet_HMR_4670 [cytosol] → ATP [cytosol] + dCDP [cytosol]

1543. (No2) (HMR_4670No2)
   2.51915e-07 prot_O00746 [peroxisome] + pmet_HMR_4670 [cytosol] → ATP [cytosol] + dCDP [cytosol]

1544. (No3) (HMR_4670No3)
   2.51915e-07 prot_P56597 [peroxisome] + pmet_HMR_4670 [cytosol] → ATP [cytosol] + dCDP [cytosol]

1545. (No4) (HMR_4670No4)
   2.51915e-07 prot_Q9Y5B8 [peroxisome] + pmet_HMR_4670 [cytosol] → ATP [cytosol] + dCDP [cytosol]

1546. (No5) (HMR_4670No5)
   2.51915e-07 prot_O75414 [peroxisome] + pmet_HMR_4670 [cytosol] → ATP [cytosol] + dCDP [cytosol]

1547. (No6) (HMR_4670No6)
   2.51915e-07 prot_P15531 [peroxisome] + pmet_HMR_4670 [cytosol] → ATP [cytosol] + dCDP [cytosol]

1548. (No7) (HMR_4670No7)
   0.00146199 prot_P22392 [peroxisome] + pmet_HMR_4670 [cytosol] → ATP [cytosol] + dCDP [cytosol]

1549. (No1) (HMR_4673No1)
   2.51915e-07 prot_Q13232 [peroxisome] + pmet_HMR_4673 [cytosol] → ATP [cytosol] + dUDP [cytosol]

1550. (No2) (HMR_4673No2)
   2.51915e-07 prot_O00746 [peroxisome] + pmet_HMR_4673 [cytosol] → ATP [cytosol] + dUDP [cytosol]

1551. (No3) (HMR_4673No3)
   2.51915e-07 prot_P56597 [peroxisome] + pmet_HMR_4673 [cytosol] → ATP [cytosol] + dUDP [cytosol]

1552. (No4) (HMR_4673No4)
   2.51915e-07 prot_Q9Y5B8 [peroxisome] + pmet_HMR_4673 [cytosol] → ATP [cytosol] + dUDP [cytosol]

1553. (No5) (HMR_4673No5)
   2.51915e-07 prot_O75414 [peroxisome] + pmet_HMR_4673 [cytosol] → ATP [cytosol] + dUDP [cytosol]

1554. (No6) (HMR_4673No6)
   2.51915e-07 prot_P15531 [peroxisome] + pmet_HMR_4673 [cytosol] → ATP [cytosol] + dUDP [cytosol]

1555. (No7) (HMR_4673No7)
   0.00146199 prot_P22392 [peroxisome] + pmet_HMR_4673 [cytosol] → ATP [cytosol] + dUDP [cytosol]

1556. (No1) (HMR_4675No1)
   1.05219e-06 prot_Q13232 [peroxisome] + pmet_HMR_4675 [mitochondria] → ADP [mitochondria] + dUTP [mitochondria]

1557. (No2) (HMR_4675No2)
   1.05219e-06 prot_O00746 [peroxisome] + pmet_HMR_4675 [mitochondria] → ADP [mitochondria] + dUTP [mitochondria]

1558. (No3) (HMR_4675No3)
   1.05219e-06 prot_P56597 [peroxisome] + pmet_HMR_4675 [mitochondria] → ADP [mitochondria] + dUTP [mitochondria]

1559. (No4) (HMR_4675No4)
   1.05219e-06 prot_Q9Y5B8 [peroxisome] + pmet_HMR_4675 [mitochondria] → ADP [mitochondria] + dUTP [mitochondria]

1560. (No5) (HMR_4675No5)
   1.05219e-06 prot_O75414 [peroxisome] + pmet_HMR_4675 [mitochondria] → ADP [mitochondria] + dUTP [mitochondria]

1561. (No6) (HMR_4675No6)
   1.05219e-06 prot_P15531 [peroxisome] + pmet_HMR_4675 [mitochondria] → ADP [mitochondria] + dUTP [mitochondria]

1562. (No7) (HMR_4675No7)
   0.00146199 prot_P22392 [peroxisome] + pmet_HMR_4675 [mitochondria] → ADP [mitochondria] + dUTP [mitochondria]

1563. (No1) (HMR_6614No1)
   2.51915e-07 prot_Q13232 [peroxisome] + pmet_HMR_6614 [cytosol] → dATP [cytosol] + dTDP [cytosol]

1564. (No2) (HMR_6614No2)
   2.51915e-07 prot_O00746 [peroxisome] + pmet_HMR_6614 [cytosol] → dATP [cytosol] + dTDP [cytosol]

1565. (No3) (HMR_6614No3)
   2.51915e-07 prot_P56597 [peroxisome] + pmet_HMR_6614 [cytosol] → dATP [cytosol] + dTDP [cytosol]

1566. (No4) (HMR_6614No4)
   2.51915e-07 prot_Q9Y5B8 [peroxisome] + pmet_HMR_6614 [cytosol] → dATP [cytosol] + dTDP [cytosol]

1567. (No5) (HMR_6614No5)
   2.51915e-07 prot_O75414 [peroxisome] + pmet_HMR_6614 [cytosol] → dATP [cytosol] + dTDP [cytosol]

1568. (No6) (HMR_6614No6)
   2.51915e-07 prot_P15531 [peroxisome] + pmet_HMR_6614 [cytosol] → dATP [cytosol] + dTDP [cytosol]

1569. (No7) (HMR_6614No7)
   0.00146199 prot_P22392 [peroxisome] + pmet_HMR_6614 [cytosol] → dATP [cytosol] + dTDP [cytosol]

1570. (No1) (HMR_6615No1)
   2.51915e-07 prot_Q13232 [peroxisome] + pmet_HMR_6615 [mitochondria] → dATP [mitochondria] + dTDP [mitochondria]

1571. (No2) (HMR_6615No2)
   2.51915e-07 prot_O00746 [peroxisome] + pmet_HMR_6615 [mitochondria] → dATP [mitochondria] + dTDP [mitochondria]

1572. (No3) (HMR_6615No3)
   2.51915e-07 prot_P56597 [peroxisome] + pmet_HMR_6615 [mitochondria] → dATP [mitochondria] + dTDP [mitochondria]

1573. (No4) (HMR_6615No4)
   2.51915e-07 prot_Q9Y5B8 [peroxisome] + pmet_HMR_6615 [mitochondria] → dATP [mitochondria] + dTDP [mitochondria]

1574. (No5) (HMR_6615No5)
   2.51915e-07 prot_O75414 [peroxisome] + pmet_HMR_6615 [mitochondria] → dATP [mitochondria] + dTDP [mitochondria]

1575. (No6) (HMR_6615No6)
   2.51915e-07 prot_P15531 [peroxisome] + pmet_HMR_6615 [mitochondria] → dATP [mitochondria] + dTDP [mitochondria]

1576. (No7) (HMR_6615No7)
   0.00146199 prot_P22392 [peroxisome] + pmet_HMR_6615 [mitochondria] → dATP [mitochondria] + dTDP [mitochondria]

1577. (No1) (HMR_6616No1)
   2.51915e-07 prot_Q13232 [peroxisome] + pmet_HMR_6616 [nucleus] → dATP [nucleus] + dTDP [nucleus]

1578. (No1) (HMR_7892No1)
   ADP [nucleus] + dATP [nucleus] + 2.51915e-07 prot_P15531 [peroxisome] → ATP [nucleus] + dADP [nucleus]

1579. (No1) (HMR_6613No1)
   dADP [nucleus] + dTDP [nucleus] + 5.78704e-05 prot_P23919 [peroxisome] → dATP [nucleus] + dTMP [nucleus]

1580. (reversible) (No1) (HMR_6613_REVNo1)
   dATP [nucleus] + dTMP [nucleus] + 9.25926e-05 prot_P23919 [peroxisome] → dADP [nucleus] + dTDP [nucleus]

1581. (No1) (HMR_7870No1)
   dADP [nucleus] + UDP [nucleus] + 2.51915e-07 prot_P30085 [peroxisome] → dATP [nucleus] + UMP [nucleus]

1582. (reversible) (No1) (HMR_7870_REVNo1)
   dATP [nucleus] + UMP [nucleus] + 2.51915e-07 prot_P30085 [peroxisome] → dADP [nucleus] + UDP [nucleus]

1583. (No1) (HMR_8455No1)
   dADP [nucleus] + dCDP [nucleus] + 2.51915e-07 prot_P30085 [peroxisome] → dATP [nucleus] + dCMP [nucleus]

1584. (reversible) (No1) (HMR_8455_REVNo1)
   dATP [nucleus] + dCMP [nucleus] + 2.51915e-07 prot_P30085 [peroxisome] → dADP [nucleus] + dCDP [nucleus]

1585. (No1) (HMR_8470No1)
   CDP [nucleus] + dADP [nucleus] + 2.51915e-07 prot_P30085 [peroxisome] → CMP [nucleus] + dATP [nucleus]

1586. (reversible) (No1) (HMR_8470_REVNo1)
   CMP [nucleus] + dATP [nucleus] + 2.51915e-07 prot_P30085 [peroxisome] → CDP [nucleus] + dADP [nucleus]

1587. (No1) (HMR_7864No1)
   CDP [nucleus] + UDP [nucleus] + 2.51915e-07 prot_P30085 [peroxisome] → CTP [nucleus] + UMP [nucleus]

1588. (No1) (HMR_7885No1)
   ADP [nucleus] + CTP [nucleus] + 1.213e-06 prot_P15531 [peroxisome] → ATP [nucleus] + CDP [nucleus]

1589. (No1) (HMR_8449No1)
   CDP [nucleus] + dGDP [nucleus] + 2.51915e-07 prot_P30085 [peroxisome] → CMP [nucleus] + dGTP [nucleus]

1590. (No1) (HMR_7888No1)
   ADP [nucleus] + dGTP [nucleus] + 2.51915e-07 prot_P15531 [peroxisome] → ATP [nucleus] + dGDP [nucleus]

1591. (No1) (HMR_7874No1)
   dGDP [nucleus] + UDP [nucleus] + 2.51915e-07 prot_P30085 [peroxisome] → dGTP [nucleus] + UMP [nucleus]

1592. (reversible) (No1) (HMR_7874_REVNo1)
   dGTP [nucleus] + UMP [nucleus] + 2.51915e-07 prot_P30085 [peroxisome] → dGDP [nucleus] + UDP [nucleus]

1593. (No1) (HMR_8451No1)
   dCDP [nucleus] + dGDP [nucleus] + 2.51915e-07 prot_P30085 [peroxisome] → dCMP [nucleus] + dGTP [nucleus]

1594. (No1) (HMR_8478No1)
   ADP [nucleus] + dCMP [nucleus] + 8.52079e-05 prot_P27707 [peroxisome] → ATP [nucleus] + deoxycytidine [nucleus]

1595. (No1) (HMR_8480No1)
   deoxycytidine [nucleus] + H2O [nucleus] + 2.89352e-07 prot_Q9GZX7 [peroxisome] → deoxyuridine [nucleus] + NH3 [nucleus]

1596. (reversible) (No1) (HMR_8478_REVNo1)
   ATP [nucleus] + deoxycytidine [nucleus] + 0.000694444 prot_P27707 [peroxisome] → ADP [nucleus] + dCMP [nucleus]

1597. (No1) (HMR_8479No1)
   dCMP [nucleus] + UDP [nucleus] + 8.52079e-05 prot_P27707 [peroxisome] → deoxycytidine [nucleus] + UTP [nucleus]

1598. (reversible) (No1) (HMR_8479_REVNo1)
   deoxycytidine [nucleus] + UTP [nucleus] + 0.00155183 prot_P27707 [peroxisome] → dCMP [nucleus] + UDP [nucleus]

1599. (reversible) (No1) (HMR_8451_REVNo1)
   dCMP [nucleus] + dGTP [nucleus] + 2.51915e-07 prot_P30085 [peroxisome] → dCDP [nucleus] + dGDP [nucleus]

1600. (No1) (HMR_7872No1)
   dCDP [nucleus] + UDP [nucleus] + 2.51915e-07 prot_P30085 [peroxisome] → dCTP [nucleus] + UMP [nucleus]

1601. (No1) (HMR_7891No1)
   ADP [nucleus] + dCTP [nucleus] + 2.51915e-07 prot_P15531 [peroxisome] → ATP [nucleus] + dCDP [nucleus]

1602. (No1) (HMR_8453No1)
   2 dCDP [nucleus] + 2.51915e-07 prot_P30085 [peroxisome] → dCMP [nucleus] + dCTP [nucleus]

1603. (reversible) (No1) (HMR_8453_REVNo1)
   dCMP [nucleus] + dCTP [nucleus] + 2.51915e-07 prot_P30085 [peroxisome] → 2 dCDP [nucleus]

1604. (No1) (HMR_8457No1)
   dCDP [nucleus] + UDP [nucleus] + 2.51915e-07 prot_P30085 [peroxisome] → dCMP [nucleus] + UTP [nucleus]

1605. (reversible) (No1) (HMR_8457_REVNo1)
   dCMP [nucleus] + UTP [nucleus] + 2.51915e-07 prot_P30085 [peroxisome] → dCDP [nucleus] + UDP [nucleus]

1606. (No1) (HMR_8459No1)
   ADP [nucleus] + dCDP [nucleus] + 2.51915e-07 prot_P30085 [peroxisome] → ATP [nucleus] + dCMP [nucleus]

1607. (reversible) (No1) (HMR_8459_REVNo1)
   ATP [nucleus] + dCMP [nucleus] + 1.05219e-06 prot_P30085 [peroxisome] → ADP [nucleus] + dCDP [nucleus]

1608. (No1) (HMR_8460No1)
   CDP [nucleus] + dCDP [nucleus] + 2.51915e-07 prot_P30085 [peroxisome] → CTP [nucleus] + dCMP [nucleus]

1609. (reversible) (No1) (HMR_7864_REVNo1)
   CTP [nucleus] + UMP [nucleus] + 1.213e-06 prot_P30085 [peroxisome] → CDP [nucleus] + UDP [nucleus]

1610. (No1) (HMR_8458No1)
   ADP [nucleus] + CDP [nucleus] + 2.51915e-07 prot_P30085 [peroxisome] → ATP [nucleus] + CMP [nucleus]

1611. (No1) (HMR_8464No1)
   CDP [nucleus] + GDP [nucleus] + 7.30994e-06 prot_P30085 [peroxisome] → CMP [nucleus] + GTP [nucleus]

1612. (No1) (HMR_8466No1)
   2 CDP [nucleus] + 2.51915e-07 prot_P30085 [peroxisome] → CMP [nucleus] + CTP [nucleus]

1613. (reversible) (No1) (HMR_8460_REVNo1)
   CTP [nucleus] + dCMP [nucleus] + 1.213e-06 prot_P30085 [peroxisome] → CDP [nucleus] + dCDP [nucleus]

1614. (No1) (HMR_8468No1)
   CDP [nucleus] + UDP [nucleus] + 2.51915e-07 prot_P30085 [peroxisome] → CMP [nucleus] + UTP [nucleus]

1615. (No1) (HMR_7884No1)
   ADP [nucleus] + UTP [nucleus] + 2.51915e-07 prot_P15531 [peroxisome] → ATP [nucleus] + UDP [nucleus]

1616. (reversible) (No1) (HMR_7866_REVNo1)
   UMP [nucleus] + UTP [nucleus] + 2.51915e-07 prot_P30085 [peroxisome] → 2 UDP [nucleus]

1617. (reversible) (No1) (HMR_8468_REVNo1)
   CMP [nucleus] + UTP [nucleus] + 2.51915e-07 prot_P30085 [peroxisome] → CDP [nucleus] + UDP [nucleus]

1618. (No1) (HMR_8472No1)
   CDP [nucleus] + dCDP [nucleus] + 2.51915e-07 prot_P30085 [peroxisome] → CMP [nucleus] + dCTP [nucleus]

1619. (reversible) (No1) (HMR_7872_REVNo1)
   dCTP [nucleus] + UMP [nucleus] + 2.51915e-07 prot_P30085 [peroxisome] → dCDP [nucleus] + UDP [nucleus]

1620. (No1) (HMR_8462No1)
   dCDP [nucleus] + GDP [nucleus] + 7.30994e-06 prot_P30085 [peroxisome] → dCMP [nucleus] + GTP [nucleus]

1621. (reversible) (No1) (HMR_8462_REVNo1)
   dCMP [nucleus] + GTP [nucleus] + 5.62303e-06 prot_P30085 [peroxisome] → dCDP [nucleus] + GDP [nucleus]

1622. (reversible) (No1) (HMR_7891_REVNo1)
   ATP [nucleus] + dCDP [nucleus] + 1.05219e-06 prot_P15531 [peroxisome] → ADP [nucleus] + dCTP [nucleus]

1623. (reversible) (No1) (HMR_8472_REVNo1)
   CMP [nucleus] + dCTP [nucleus] + 2.51915e-07 prot_P30085 [peroxisome] → CDP [nucleus] + dCDP [nucleus]

1624. (reversible) (No1) (HMR_7885_REVNo1)
   ATP [nucleus] + CDP [nucleus] + 1.05219e-06 prot_P15531 [peroxisome] → ADP [nucleus] + CTP [nucleus]

1625. (reversible) (No1) (HMR_8466_REVNo1)
   CMP [nucleus] + CTP [nucleus] + 1.213e-06 prot_P30085 [peroxisome] → 2 CDP [nucleus]

1626. (reversible) (No1) (HMR_4536_REVNo1)
   CTP [nucleus] + N-acetylneuraminate [nucleus] + 7.14082e-05 prot_Q8NFW8 [peroxisome] → CMP-N-acetylneuraminate [nucleus] + PPi [nucleus]

1627. (No1) (HMR_4536No1)
   CMP-N-acetylneuraminate [nucleus] + PPi [nucleus] + 0.00447848 prot_Q8NFW8 [peroxisome] → CTP [nucleus] + N-acetylneuraminate [nucleus]

1628. (reversible) (No1) (HMR_7868_REVNo1)
   GTP [nucleus] + UMP [nucleus] + 5.62303e-06 prot_P30085 [peroxisome] → GDP [nucleus] + UDP [nucleus]

1629. (reversible) (No1) (HMR_7876_REVNo1)
   ATP [nucleus] + UMP [nucleus] + 1.05219e-06 prot_P30085 [peroxisome] → ADP [nucleus] + UDP [nucleus]

1630. (reversible) (No1) (HMR_7888_REVNo1)
   ATP [nucleus] + dGDP [nucleus] + 1.05219e-06 prot_P15531 [peroxisome] → ADP [nucleus] + dGTP [nucleus]

1631. (reversible) (No1) (HMR_8449_REVNo1)
   CMP [nucleus] + dGTP [nucleus] + 2.51915e-07 prot_P30085 [peroxisome] → CDP [nucleus] + dGDP [nucleus]

1632. (reversible) (No1) (HMR_7892_REVNo1)
   ATP [nucleus] + dADP [nucleus] + 1.05219e-06 prot_P15531 [peroxisome] → ADP [nucleus] + dATP [nucleus]

1633. (reversible) (No1) (HMR_7887_REVNo1)
   ATP [nucleus] + dTDP [nucleus] + 2.08855e-05 prot_P15531 [peroxisome] → ADP [nucleus] + dTTP [nucleus]

1634. (No1) (HMR_7887No1)
   ADP [nucleus] + dTTP [nucleus] + 2.51915e-07 prot_P15531 [peroxisome] → ATP [nucleus] + dTDP [nucleus]

1635. (No2) (HMR_6616No2)
   2.51915e-07 prot_O00746 [peroxisome] + pmet_HMR_6616 [nucleus] → dATP [nucleus] + dTDP [nucleus]

1636. (No3) (HMR_6616No3)
   2.51915e-07 prot_P56597 [peroxisome] + pmet_HMR_6616 [nucleus] → dATP [nucleus] + dTDP [nucleus]

1637. (No4) (HMR_6616No4)
   2.51915e-07 prot_Q9Y5B8 [peroxisome] + pmet_HMR_6616 [nucleus] → dATP [nucleus] + dTDP [nucleus]

1638. (No5) (HMR_6616No5)
   2.51915e-07 prot_O75414 [peroxisome] + pmet_HMR_6616 [nucleus] → dATP [nucleus] + dTDP [nucleus]

1639. (No6) (HMR_6616No6)
   2.51915e-07 prot_P15531 [peroxisome] + pmet_HMR_6616 [nucleus] → dATP [nucleus] + dTDP [nucleus]

1640. (No7) (HMR_6616No7)
   0.00146199 prot_P22392 [peroxisome] + pmet_HMR_6616 [nucleus] → dATP [nucleus] + dTDP [nucleus]

1641. (No1) (HMR_4635No1)
   2.51915e-07 prot_Q13232 [peroxisome] + pmet_HMR_4635 [cytosol] → ATP [cytosol] + dTDP [cytosol]

1642. (No2) (HMR_4635No2)
   2.51915e-07 prot_O00746 [peroxisome] + pmet_HMR_4635 [cytosol] → ATP [cytosol] + dTDP [cytosol]

1643. (No3) (HMR_4635No3)
   2.51915e-07 prot_P56597 [peroxisome] + pmet_HMR_4635 [cytosol] → ATP [cytosol] + dTDP [cytosol]

1644. (No4) (HMR_4635No4)
   2.51915e-07 prot_Q9Y5B8 [peroxisome] + pmet_HMR_4635 [cytosol] → ATP [cytosol] + dTDP [cytosol]

1645. (No5) (HMR_4635No5)
   2.51915e-07 prot_O75414 [peroxisome] + pmet_HMR_4635 [cytosol] → ATP [cytosol] + dTDP [cytosol]

1646. (No6) (HMR_4635No6)
   2.51915e-07 prot_P15531 [peroxisome] + pmet_HMR_4635 [cytosol] → ATP [cytosol] + dTDP [cytosol]

1647. (No7) (HMR_4635No7)
   0.00146199 prot_P22392 [peroxisome] + pmet_HMR_4635 [cytosol] → ATP [cytosol] + dTDP [cytosol]

1648. (No1) (HMR_3931No1)
   pmet_HMR_3931 [cytosol] + 8.34168e-06 prot_Q9NNW7 [peroxisome] → NADP+ [cytosol] + thioredoxin [cytosol]

1649. (No2) (HMR_3931No2)
   pmet_HMR_3931 [cytosol] + 8.34168e-06 prot_Q86VQ6 [peroxisome] → NADP+ [cytosol] + thioredoxin [cytosol]

1650. (No3) (HMR_3931No3)
   pmet_HMR_3931 [cytosol] + 8.34168e-06 prot_Q16881 [peroxisome] → NADP+ [cytosol] + thioredoxin [cytosol]

1651. (No1) (HMR_3969No1)
   8.68056e-05 prot_Q9HA47 [peroxisome] + pmet_HMR_3969 [cytosol] → IDP [cytosol] + UMP [cytosol]

1652. (No2) (HMR_3969No2)
   8.68056e-05 prot_Q9BZX2 [peroxisome] + pmet_HMR_3969 [cytosol] → IDP [cytosol] + UMP [cytosol]

1653. (No1) (HMR_4008No1)
   ADP [cytosol] + UDP [cytosol] + 2.51915e-07 prot_P30085 [peroxisome] → ATP [cytosol] + UMP [cytosol]

1654. (No1) (HMR_4032No1)
   pmet_HMR_4032 [cytosol] + 1.98413e-05 prot_Q9NRF8 [peroxisome] → ADP [cytosol] + CTP [cytosol] + Pi [cytosol]

1655. (No2) (HMR_4032No2)
   pmet_HMR_4032 [cytosol] + 1.98413e-05 prot_P17812 [peroxisome] → ADP [cytosol] + CTP [cytosol] + Pi [cytosol]

1656. (No1) (HMR_4056No1)
   9.61169e-07 prot_P15309 [peroxisome] + pmet_HMR_4056 [cytosol] → Pi [cytosol] + thymidine [cytosol]

1657. (No1) (HMR_4054No1)
   ATP [cytosol] + thymidine [cytosol] + 9.85028e-07 prot_P04183 [peroxisome] → ADP [cytosol] + dTMP [cytosol]

1658. (No2) (HMR_4056No2)
   9.61169e-07 prot_P49902 [peroxisome] + pmet_HMR_4056 [cytosol] → Pi [cytosol] + thymidine [cytosol]

1659. (No3) (HMR_4056No3)
   9.61169e-07 prot_Q9BXI3 [peroxisome] + pmet_HMR_4056 [cytosol] → Pi [cytosol] + thymidine [cytosol]

1660. (No4) (HMR_4056No4)
   0.00115741 prot_Q9H0P0 [peroxisome] + pmet_HMR_4056 [cytosol] → Pi [cytosol] + thymidine [cytosol]

1661. (No5) (HMR_4056No5)
   4.56871e-05 prot_Q8TCD5 [peroxisome] + pmet_HMR_4056 [cytosol] → Pi [cytosol] + thymidine [cytosol]

1662. (No6) (HMR_4056No6)
   9.61169e-07 prot_P21589 [peroxisome] + pmet_HMR_4056 [cytosol] → Pi [cytosol] + thymidine [cytosol]

1663. (No7) (HMR_4056No7)
   9.61169e-07 prot_Q969T7 [peroxisome] + pmet_HMR_4056 [cytosol] → Pi [cytosol] + thymidine [cytosol]

1664. (No8) (HMR_4056No8)
   9.61169e-07 prot_Q9NYW8 [peroxisome] + pmet_HMR_4056 [cytosol] → Pi [cytosol] + thymidine [cytosol]

1665. (No9) (HMR_4056No9)
   9.61169e-07 prot_Q96P26 [peroxisome] + pmet_HMR_4056 [cytosol] → Pi [cytosol] + thymidine [cytosol]

1666. (No10) (HMR_4056No10)
   4.56871e-05 prot_Q9NPB1 [peroxisome] + pmet_HMR_4056 [cytosol] → Pi [cytosol] + thymidine [cytosol]

1667. (No1) (HMR_4059No1)
   3.43359e-06 prot_Q9Y5L3 [peroxisome] + pmet_HMR_4059 [endoplasmic reticulum] → Pi [endoplasmic reticulum] + UMP [endoplasmic reticulum]

1668. (No2) (HMR_4059No2)
   3.43359e-06 prot_P49961 [peroxisome] + pmet_HMR_4059 [endoplasmic reticulum] → Pi [endoplasmic reticulum] + UMP [endoplasmic reticulum]

1669. (No3) (HMR_4059No3)
   3.43359e-06 prot_O75355 [peroxisome] + pmet_HMR_4059 [endoplasmic reticulum] → Pi [endoplasmic reticulum] + UMP [endoplasmic reticulum]

1670. (No4) (HMR_4059No4)
   0.000347222 prot_Q8WVQ1 [peroxisome] + pmet_HMR_4059 [endoplasmic reticulum] → Pi [endoplasmic reticulum] + UMP [endoplasmic reticulum]

1671. (No5) (HMR_4059No5)
   7.25268e-08 prot_O75356 [peroxisome] + pmet_HMR_4059 [endoplasmic reticulum] → Pi [endoplasmic reticulum] + UMP [endoplasmic reticulum]

1672. (No6) (HMR_4059No6)
   3.43359e-06 prot_Q5MY95 [peroxisome] + pmet_HMR_4059 [endoplasmic reticulum] → Pi [endoplasmic reticulum] + UMP [endoplasmic reticulum]

1673. (No7) (HMR_4059No7)
   0.000347222 prot_Q9Y227 [peroxisome] + pmet_HMR_4059 [endoplasmic reticulum] → Pi [endoplasmic reticulum] + UMP [endoplasmic reticulum]

1674. (No8) (HMR_4059No8)
   0.000347222 prot_O75354 [peroxisome] + pmet_HMR_4059 [endoplasmic reticulum] → Pi [endoplasmic reticulum] + UMP [endoplasmic reticulum]

1675. (No1) (HMR_4060No1)
   3.43359e-06 prot_Q9Y5L3 [peroxisome] + pmet_HMR_4060 [extracellular] → Pi [extracellular] + UMP [extracellular]

1676. (No2) (HMR_4060No2)
   3.43359e-06 prot_P49961 [peroxisome] + pmet_HMR_4060 [extracellular] → Pi [extracellular] + UMP [extracellular]

1677. (No3) (HMR_4060No3)
   3.43359e-06 prot_O75355 [peroxisome] + pmet_HMR_4060 [extracellular] → Pi [extracellular] + UMP [extracellular]

1678. (No4) (HMR_4060No4)
   0.000347222 prot_Q8WVQ1 [peroxisome] + pmet_HMR_4060 [extracellular] → Pi [extracellular] + UMP [extracellular]

1679. (No5) (HMR_4060No5)
   7.25268e-08 prot_O75356 [peroxisome] + pmet_HMR_4060 [extracellular] → Pi [extracellular] + UMP [extracellular]

1680. (No6) (HMR_4060No6)
   3.43359e-06 prot_Q5MY95 [peroxisome] + pmet_HMR_4060 [extracellular] → Pi [extracellular] + UMP [extracellular]

1681. (No7) (HMR_4060No7)
   0.000347222 prot_Q9Y227 [peroxisome] + pmet_HMR_4060 [extracellular] → Pi [extracellular] + UMP [extracellular]

1682. (No8) (HMR_4060No8)
   0.000347222 prot_O75354 [peroxisome] + pmet_HMR_4060 [extracellular] → Pi [extracellular] + UMP [extracellular]

1683. (No1) (HMR_4127No1)
   pmet_HMR_4127 [cytosol] + 9.85028e-07 prot_O14638 [peroxisome] → glucose-1-phosphate [cytosol] + UMP [cytosol]

1684. (No2) (HMR_4127No2)
   pmet_HMR_4127 [cytosol] + 2.86369e-06 prot_O95848 [peroxisome] → glucose-1-phosphate [cytosol] + UMP [cytosol]

1685. (No3) (HMR_4127No3)
   pmet_HMR_4127 [cytosol] + 9.85028e-07 prot_P22413 [peroxisome] → glucose-1-phosphate [cytosol] + UMP [cytosol]

1686. (No1) (HMR_4177No1)
   9.61169e-07 prot_P15309 [peroxisome] + pmet_HMR_4177 [cytosol] → cytidine [cytosol] + Pi [cytosol]

1687. (No2) (HMR_4177No2)
   9.61169e-07 prot_P49902 [peroxisome] + pmet_HMR_4177 [cytosol] → cytidine [cytosol] + Pi [cytosol]

1688. (No3) (HMR_4177No3)
   9.61169e-07 prot_Q9BXI3 [peroxisome] + pmet_HMR_4177 [cytosol] → cytidine [cytosol] + Pi [cytosol]

1689. (No4) (HMR_4177No4)
   0.00115741 prot_Q9H0P0 [peroxisome] + pmet_HMR_4177 [cytosol] → cytidine [cytosol] + Pi [cytosol]

1690. (No5) (HMR_4177No5)
   2.86074e-07 prot_Q8TCD5 [peroxisome] + pmet_HMR_4177 [cytosol] → cytidine [cytosol] + Pi [cytosol]

1691. (No6) (HMR_4177No6)
   9.61169e-07 prot_P21589 [peroxisome] + pmet_HMR_4177 [cytosol] → cytidine [cytosol] + Pi [cytosol]

1692. (No7) (HMR_4177No7)
   9.61169e-07 prot_Q969T7 [peroxisome] + pmet_HMR_4177 [cytosol] → cytidine [cytosol] + Pi [cytosol]

1693. (No8) (HMR_4177No8)
   2.86074e-07 prot_Q9NYW8 [peroxisome] + pmet_HMR_4177 [cytosol] → cytidine [cytosol] + Pi [cytosol]

1694. (No9) (HMR_4177No9)
   9.61169e-07 prot_Q96P26 [peroxisome] + pmet_HMR_4177 [cytosol] → cytidine [cytosol] + Pi [cytosol]

1695. (No10) (HMR_4177No10)
   2.86074e-07 prot_Q9NPB1 [peroxisome] + pmet_HMR_4177 [cytosol] → cytidine [cytosol] + Pi [cytosol]

1696. (No1) (HMR_4179No1)
   9.61169e-07 prot_P15309 [peroxisome] + pmet_HMR_4179 [extracellular] → cytidine [extracellular] + Pi [extracellular]

1697. (No2) (HMR_4179No2)
   9.61169e-07 prot_P49902 [peroxisome] + pmet_HMR_4179 [extracellular] → cytidine [extracellular] + Pi [extracellular]

1698. (No3) (HMR_4179No3)
   9.61169e-07 prot_Q9BXI3 [peroxisome] + pmet_HMR_4179 [extracellular] → cytidine [extracellular] + Pi [extracellular]

1699. (No4) (HMR_4179No4)
   0.00115741 prot_Q9H0P0 [peroxisome] + pmet_HMR_4179 [extracellular] → cytidine [extracellular] + Pi [extracellular]

1700. (No5) (HMR_4179No5)
   2.86074e-07 prot_Q8TCD5 [peroxisome] + pmet_HMR_4179 [extracellular] → cytidine [extracellular] + Pi [extracellular]

1701. (No6) (HMR_4179No6)
   9.61169e-07 prot_P21589 [peroxisome] + pmet_HMR_4179 [extracellular] → cytidine [extracellular] + Pi [extracellular]

1702. (No7) (HMR_4179No7)
   9.61169e-07 prot_Q969T7 [peroxisome] + pmet_HMR_4179 [extracellular] → cytidine [extracellular] + Pi [extracellular]

1703. (No8) (HMR_4179No8)
   2.86074e-07 prot_Q9NYW8 [peroxisome] + pmet_HMR_4179 [extracellular] → cytidine [extracellular] + Pi [extracellular]

1704. (No9) (HMR_4179No9)
   9.61169e-07 prot_Q96P26 [peroxisome] + pmet_HMR_4179 [extracellular] → cytidine [extracellular] + Pi [extracellular]

1705. (No10) (HMR_4179No10)
   2.86074e-07 prot_Q9NPB1 [peroxisome] + pmet_HMR_4179 [extracellular] → cytidine [extracellular] + Pi [extracellular]

1706. (No1) (HMR_4182No1)
   8.68056e-05 prot_O75063 [peroxisome] + pmet_HMR_4182 [cytosol] → CMP [cytosol] + GDP [cytosol]

1707. (No2) (HMR_4182No2)
   8.68056e-05 prot_Q9HA64 [peroxisome] + pmet_HMR_4182 [cytosol] → CMP [cytosol] + GDP [cytosol]

1708. (No3) (HMR_4182No3)
   8.68056e-05 prot_Q5SY16 [peroxisome] + pmet_HMR_4182 [cytosol] → CMP [cytosol] + GDP [cytosol]

1709. (No4) (HMR_4182No4)
   8.68056e-05 prot_Q9H479 [peroxisome] + pmet_HMR_4182 [cytosol] → CMP [cytosol] + GDP [cytosol]

1710. (No5) (HMR_4182No5)
   8.68056e-05 prot_Q96C11 [peroxisome] + pmet_HMR_4182 [cytosol] → CMP [cytosol] + GDP [cytosol]

1711. (No1) (HMR_4183No1)
   4.62963e-06 prot_P49961 [peroxisome] + pmet_HMR_4183 [extracellular] → CMP [extracellular] + Pi [extracellular]

1712. (No2) (HMR_4183No2)
   4.62963e-06 prot_O75355 [peroxisome] + pmet_HMR_4183 [extracellular] → CMP [extracellular] + Pi [extracellular]

1713. (No3) (HMR_4183No3)
   4.62963e-06 prot_Q5MY95 [peroxisome] + pmet_HMR_4183 [extracellular] → CMP [extracellular] + Pi [extracellular]

1714. (No1) (HMR_4192No1)
   4.62963e-06 prot_P49961 [peroxisome] + pmet_HMR_4192 [extracellular] → CDP [extracellular] + Pi [extracellular]

1715. (No2) (HMR_4192No2)
   4.62963e-06 prot_O75355 [peroxisome] + pmet_HMR_4192 [extracellular] → CDP [extracellular] + Pi [extracellular]

1716. (No3) (HMR_4192No3)
   4.62963e-06 prot_Q5MY95 [peroxisome] + pmet_HMR_4192 [extracellular] → CDP [extracellular] + Pi [extracellular]

1717. (No1) (HMR_4194No1)
   1.98413e-05 prot_Q9NRF8 [peroxisome] + pmet_HMR_4194 [cytosol] → ADP [cytosol] + CTP [cytosol] + glutamate [cytosol] + Pi [cytosol]

1718. (No2) (HMR_4194No2)
   1.98413e-05 prot_P17812 [peroxisome] + pmet_HMR_4194 [cytosol] → ADP [cytosol] + CTP [cytosol] + glutamate [cytosol] + Pi [cytosol]

1719. (No1) (HMR_4210No1)
   2.35007e-07 prot_P14618 [peroxisome] + pmet_HMR_4210 [cytosol] → pyruvate [cytosol] + UTP [cytosol]

1720. (No2) (HMR_4210No2)
   2.35007e-07 prot_P30613 [peroxisome] + pmet_HMR_4210 [cytosol] → pyruvate [cytosol] + UTP [cytosol]

1721. (No1) (HMR_4211No1)
   H2O [extracellular] + UTP [extracellular] + 2.92398e-06 prot_Q9BY32 [peroxisome] → PPi [extracellular] + UMP [extracellular]

1722. (No1) (HMR_4346No1)
   pmet_HMR_4346 [cytosol] + 6.17284e-07 prot_Q16555 [peroxisome] → 3-ureidopropionate [cytosol]

1723. (No1) (HMR_4347No1)
   3-ureidopropionate [cytosol] + H2O [cytosol] + 0.000714651 prot_Q9UBR1 [peroxisome] → beta-alanine [cytosol] + CO2 [cytosol] + NH3 [cytosol]

1724. (No1) (HMR_4425No1)
   ATP [cytosol] + beta-alanine [cytosol] + histidine [cytosol] + 0.000496032 prot_A5YM72 [peroxisome] → AMP [cytosol] + carnosine [cytosol] + PPi [cytosol]

1725. (No2) (HMR_4346No2)
   pmet_HMR_4346 [cytosol] + 6.17284e-07 prot_Q14195 [peroxisome] → 3-ureidopropionate [cytosol]

1726. (No3) (HMR_4346No3)
   pmet_HMR_4346 [cytosol] + 6.17284e-07 prot_Q14117 [peroxisome] → 3-ureidopropionate [cytosol]

1727. (No1) (HMR_4471No1)
   H+ [mitochondria] + NADH [mitochondria] + thymine [mitochondria] + 4.96032e-05 prot_Q12882 [peroxisome] → dihydrothymine [mitochondria] + NAD+ [mitochondria]

1728. (No1) (HMR_4484No1)
   9.61169e-07 prot_P15309 [peroxisome] + pmet_HMR_4484 [mitochondria] → Pi [mitochondria] + thymidine [mitochondria]

1729. (No1) (HMR_4483No1)
   ATP [mitochondria] + thymidine [mitochondria] + 9.85028e-07 prot_O00142 [peroxisome] → ADP [mitochondria] + dTMP [mitochondria]

1730. (No2) (HMR_4484No2)
   9.61169e-07 prot_P49902 [peroxisome] + pmet_HMR_4484 [mitochondria] → Pi [mitochondria] + thymidine [mitochondria]

1731. (No3) (HMR_4484No3)
   9.61169e-07 prot_Q9BXI3 [peroxisome] + pmet_HMR_4484 [mitochondria] → Pi [mitochondria] + thymidine [mitochondria]

1732. (No4) (HMR_4484No4)
   0.00115741 prot_Q9H0P0 [peroxisome] + pmet_HMR_4484 [mitochondria] → Pi [mitochondria] + thymidine [mitochondria]

1733. (No5) (HMR_4484No5)
   4.56871e-05 prot_Q8TCD5 [peroxisome] + pmet_HMR_4484 [mitochondria] → Pi [mitochondria] + thymidine [mitochondria]

1734. (No6) (HMR_4484No6)
   9.61169e-07 prot_P21589 [peroxisome] + pmet_HMR_4484 [mitochondria] → Pi [mitochondria] + thymidine [mitochondria]

1735. (No7) (HMR_4484No7)
   9.61169e-07 prot_Q969T7 [peroxisome] + pmet_HMR_4484 [mitochondria] → Pi [mitochondria] + thymidine [mitochondria]

1736. (No8) (HMR_4484No8)
   9.61169e-07 prot_Q9NYW8 [peroxisome] + pmet_HMR_4484 [mitochondria] → Pi [mitochondria] + thymidine [mitochondria]

1737. (No9) (HMR_4484No9)
   9.61169e-07 prot_Q96P26 [peroxisome] + pmet_HMR_4484 [mitochondria] → Pi [mitochondria] + thymidine [mitochondria]

1738. (No10) (HMR_4484No10)
   4.56871e-05 prot_Q9NPB1 [peroxisome] + pmet_HMR_4484 [mitochondria] → Pi [mitochondria] + thymidine [mitochondria]

1739. (No1) (HMR_4485No1)
   3.38753e-05 prot_P19971 [peroxisome] + pmet_HMR_4485 [cytosol] → Pi [cytosol] + thymidine [cytosol]

1740. (No2) (HMR_4485No2)
   2.52525e-06 prot_P00491 [peroxisome] + pmet_HMR_4485 [cytosol] → Pi [cytosol] + thymidine [cytosol]

1741. (No1) (HMR_4510No1)
   9.61169e-07 prot_P15309 [peroxisome] + pmet_HMR_4510 [cytosol] → deoxycytidine [cytosol] + Pi [cytosol]

1742. (No1) (HMR_4513No1)
   ATP [cytosol] + deoxycytidine [cytosol] + 0.000694444 prot_P27707 [peroxisome] → ADP [cytosol] + dCMP [cytosol]

1743. (No2) (HMR_4510No2)
   9.61169e-07 prot_P49902 [peroxisome] + pmet_HMR_4510 [cytosol] → deoxycytidine [cytosol] + Pi [cytosol]

1744. (No3) (HMR_4510No3)
   9.61169e-07 prot_Q9BXI3 [peroxisome] + pmet_HMR_4510 [cytosol] → deoxycytidine [cytosol] + Pi [cytosol]

1745. (No4) (HMR_4510No4)
   0.00115741 prot_Q9H0P0 [peroxisome] + pmet_HMR_4510 [cytosol] → deoxycytidine [cytosol] + Pi [cytosol]

1746. (No5) (HMR_4510No5)
   2.86074e-07 prot_Q8TCD5 [peroxisome] + pmet_HMR_4510 [cytosol] → deoxycytidine [cytosol] + Pi [cytosol]

1747. (No6) (HMR_4510No6)
   9.61169e-07 prot_P21589 [peroxisome] + pmet_HMR_4510 [cytosol] → deoxycytidine [cytosol] + Pi [cytosol]